# C5-Branched dibasic acid metabolism - Bradyrhizobium sp. NDS-1
KEGG pathway bran00660
Organism: Bradyrhizobium sp. NDS-1 (Prokaryotes > Bacteria > Alphaproteobacteria > Bradyrhizobium)
Derived from the reference map by orthology, which does not show that the pathway is active here.
Only part of this genome's gene assignments is listed here.
Class: Metabolism > Carbohydrate metabolism

Reactions:
- (R)-2-Methylmalate <=> 2-Methylmaleate. (R)-2-Methylmalate <=> 2-Methylmaleate + H2O (R03896, EC 4.2.1.35). Catalysed by 3-isopropylmalate/(R)-2-methylmalate dehydratase large subunit: leuC (RX330_01740); 3-isopropylmalate/(R)-2-methylmalate dehydratase small subunit: leuD (RX330_01705).
- 2-Methylmaleate <=> D-erythro-3-Methylmalate. 2-Methylmaleate + H2O <=> D-erythro-3-Methylmalate (R03898, EC 4.2.1.35). Catalysed by 3-isopropylmalate/(R)-2-methylmalate dehydratase large subunit: leuC; 3-isopropylmalate/(R)-2-methylmalate dehydratase small subunit: leuD.
- Pyruvate => Parapyruvate. Parapyruvate <=> 2 Pyruvate (R00008, EC 4.1.3.17). Catalysed by 4-hydroxy-4-methyl-2-oxoglutarate aldolase: RX330_23080.
- Pyruvate => (S)-2-Acetolactate. (S)-2-Acetolactate + CO2 <=> 2 Pyruvate (R00226, EC 2.2.1.6). Catalysed by acetolactate synthase I/III small subunit: ilvN (RX330_07600).
- Itaconate <=> Itaconyl-CoA. ATP + Itaconate + CoA <=> ADP + Orthophosphate + Itaconyl-CoA (R02404, EC 6.2.1.5). Catalysed by succinyl-CoA synthetase alpha subunit: sucD (RX330_01910); succinyl-CoA synthetase beta subunit: sucC (RX330_01900).
